536232.3 (emmamglass/PATHGENN): Drug metabolism - other enzymes
Organism: Clostridium botulinum A2 str. Kyoto
9 reactions and 16 genes.
The model file names no subsystems; reactions are grouped by the subsystem or pathway that their identifiers have in BiGG, VMH, KEGG or MetaCyc, so a group may be only a fragment of its pathway.
Identifiers like cby:CLM_3486 are KEGG genes, often of other species, which seem to stand in for this genome's matching genes.

- 6-Methylmercaptopurine + PRPP ⇌ 6-Methylthioinosine-5'-monophosphate + PPi + H+ in the cytosol. 6-Methylthiopurine 5'-Monophosphate Ribonucleotide:Diphosphate Phospho-D-Ribosyltransferase (EC 2.4.2.8), encoded by cby:CLM_3486 or cbo:CBO3525.
- Mercaptopurine + PRPP ⇌ 6-Thioinosine 5'-monophosphate + PPi + H+ in the cytosol. 6-Thioinosine 5'-Monophosphate:Diphosphate Phospho-D-Ribosyltransferase (EC 2.4.2.8), encoded by cby:CLM_3486 or cbo:CBO3525.
- 6-Thioinosine 5'-monophosphate + H2O + NAD ⇌ 6-Thioxanthine 5'-monophosphate + NADH + H+ in the cytosol. 6-thioinosine 5'-monophosphate:NAD+ oxidoreductase (EC 1.1.1.205), encoded by mka:MK1600 or pth:PTH_0801 or saf:SULAZ_0484 or nid:NPIRD3C_0486 or cby:CLM_3729.
- H2O + ATP + L-Glutamine + 6-Thioxanthine 5'-monophosphate ⇌ 6-Thioguanosine monophosphate + PPi + AMP + L-Glutamate + 3 H+ in the cytosol. 6-Thioxanthine 5'-Monophosphate:L-Glutamine Amido-Ligase (Amp-Forming) (EC 6.3.5.2), encoded by lsz:JCM16776_0247 or cby:CLM_3728.
- Thioguanine + PRPP ⇌ PPi + H+ + 6-Thioguanosine monophosphate in the cytosol. 6-Thioguanosine Monophosphate:Diphosphate Phospho-D-Ribosyltransferase (EC 2.4.2.8), encoded by cby:CLM_3486 or cbo:CBO3525.
- 5'-Deoxy-5-fluorocytidine + H2O + H+ ⇌ Doxifluridine + NH3 in the cytosol. 5'-deoxy-5-fluorocytidine aminohydrolase (EC 3.5.4.5), encoded by cby:CLM_0305 or cbo:CBO2947 or cby:CLM_3820.
- Floxuridine + ATP ⇌ 5-Fluorodeoxyuridine monophosphate + ADP + H+ in the cytosol. ATP:5-fluorodeoxyuridine 5'-phosphotransferase (EC 2.7.1.21), encoded by cby:CLM_0179.
- 5-Fluorouridine + ATP ⇌ 5-Fluorouridine monophosphate + ADP + H+ in the cytosol. ATP:5-fluorouridine 5'-phosphotransferase (EC 2.7.1.48), encoded by cby:CLM_0245 or cby:CLM_2861.
- 5-Fluorodihydrouracil + H2O ⇌ 2-Fluoro-3-ureidopropionic acid + H+ in the cytosol. 5,6-dihydro-5-fluorouracil amidohydrolase (EC 3.5.2.2), encoded by cby:CLM_3282.